A KEGG organism pathway
Organism: Pandoraea pnomenusa DSM 16536 (Prokaryotes > Bacteria > Betaproteobacteria > Pandoraea)
Derived from the reference map by orthology, which does not show that the pathway is active here.

[Genes]
* LV28_24060: peptidylprolyl isomerase [K03767; EC 5.2.1.8]

This pathway is Viral life cycle - HIV-1 - Pandoraea pnomenusa DSM 16536.
KEGG pathway ppnm03250
Class: Genetic Information Processing > Information processing in viruses
